Arginine and proline metabolism in Enterococcus faecium E6012
Subsystem of AGORA2 Enterococcus faecium E6012, a genome-scale metabolic model of Enterococcus faecium E6012, version 2.01. It holds 12 reactions and 13 genes.

- 5-Deoxyadenosine + H2O => 5-deoxyribose + Adenine in the cytosol. 5-deoxyadenosine nuclosidase, no gene assigned.
- L-arginine + H2O => L-citrulline + Ammonium in the cytosol. Arginine deiminase (EC 3.5.3.6), encoded by OMA_RS10410. MetaNetX MNXR81722.
- ATP + CO2 + Ammonium <=> ADP + Carbamoyl phosphate + 2 H+ in the cytosol. Carbamate kinase (EC 2.7.2.2), encoded by OMA_RS10420. MetaNetX MNXR81878.
- 2-Oxoglutarate + erythro-4-hydroxy-L-glutamate(1-) => 4-hydroxy-2-oxoglutarate(2-) + L-glutamate in the cytosol. L-Erythro-4-Hydroxyglutamate:2-Oxoglutarate Aminotransferase (EC 2.6.1.1), encoded by OMA_RS09875 or OMA_RS09135 or OMA_RS07190. MetaNetX MNXR33771.
- 4-hydroxy-2-oxoglutarate(2-) <=> glyoxylate + Pyruvate in the cytosol. 2-dehydro-3-deoxy-phosphogluconate aldolase (EC 4.1.2.14), encoded by (OMA_RS16125 or OMA_RS17960) and (OMA_RS16125 or OMA_RS17960). MetaNetX MNXR1487.
- ATP + L-glutamate => ADP + L-Glutamate 5-phosphate in the cytosol. glutamate 5-kinase (EC 2.7.2.11), encoded by 1138935.3.2230.peg. MetaNetX MNXR32778.
- L-Glutamate 5-phosphate + H+ + NADPH <=> L-Glutamate 5-semialdehyde + NADP+ + phosphate in the cytosol. Glutamate-5-semialdehyde dehydrogenase, reversible (EC 1.2.1.41), encoded by 1138935.3.2231.peg. MetaNetX MNXR2454.
- N(2)-acetyl-L-ornithine + L-glutamate <=> N-acetyl-L-glutamate(2-) + Ornithine in the cytosol. ornithine transacetylase (EC 2.3.1.35), encoded by 1138935.3.517_17.peg. MetaNetX MNXR32051.
- Ornithine => Ammonium + L-proline in the cytosol. ornithine cyclodeaminase (EC 4.3.1.12), encoded by 1138935.3.499.peg. MetaNetX MNXR83536.
- NADP+ + L-proline <=> 1-Pyrroline-5-carboxylate + 2 H+ + NADPH in the cytosol. L-ProlineNADP+ 5-oxidoreductase (EC 1.5.1.2), encoded by OMA_RS19085. MetaNetX MNXR7299.
- NAD+ + L-proline => 1-Pyrroline-5-carboxylate + 2 H+ + NADH in the cytosol. L-ProlineNAD+ 5-Oxidoreductase (EC 1.5.1.2, 1.5.99.8), encoded by OMA_RS19085. Rhea 14108; KEGG R01248; MetaNetX MNXR102303.
- 5-Methylthioadenosine + H2O => 5-Methylthio-D-ribose + Adenine in the cytosol. methylthioadenosine nucleosidase (EC 3.2.2.16), encoded by OMA_RS07130 and OMA_RS07130. MetaNetX MNXR3638.